One subsystem of GCA_000024265.1 (dienerlab/2026_strain_course), a genome-scale metabolic model of an organism or community that the file does not name: 4 reactions and 1 gene.

1. 4-Hydroxymuconic-semialdehyde:NAD+ oxidoreductase, EC 1.2.1.61
   H2O + NAD + 4-Hydroxymuconic semialdehyde → 2 H+ + NADH + Maleylacetate  (cytosol)
   Genes: CP001726_1_1834

2. 3-oxoadipate:NAD+ oxidoreductase, EC 1.3.1.32
   H+ + NADH + Maleylacetate → NAD + 3-Oxoadipate  (cytosol)
   Genes: CP001726_1_1834

3. 3-oxoadipate:NADP+ oxidoreductase, EC 1.3.1.32
   H+ + NADPH + Maleylacetate → NADP + 3-Oxoadipate  (cytosol)
   Genes: CP001726_1_1834

4. maleylacetate reductase, EC 1.3.1.32
   H+ + NADH + 5-Methylmaleylacetate → NAD + 2-Methyl-3-oxoadipate  (cytosol)
   Genes: CP001726_1_1834

Subsystem: 4-nitrophenol degradation I